Streptococcus_danieliae_DSM22233.comb (thh32/MiMiC2): L-aspartate biosynthesis
Organism: Streptococcus danieliae
7 reactions and 1 gene.
The model file names no subsystems; reactions are grouped by the subsystem or pathway that their identifiers have in BiGG, VMH, KEGG or MetaCyc, so a group may be only a fragment of its pathway.

reaction | equation | compartment | EC | gene rule | PMID
rxn00260_c0: L-Aspartate:2-oxoglutarate aminotransferase | 2-Oxoglutarate + L-Aspartate <-> Oxaloacetate + L-Glutamate | cytosol | 2.6.1.1 | NODE_262_length_1457_cov_0.910145_515_1453 | -
rxn00493_c0: L-Phenylalanine:2-oxoglutarate aminotransferase | 2-Oxoglutarate + L-Phenylalanine <-> L-Glutamate + Phenylpyruvate | cytosol | 2.6.1.1, 2.6.1.57, 2.6.1.27 | NODE_262_length_1457_cov_0.910145_515_1453 | -
rxn00527_c0: L-Tyrosine:2-oxoglutarate aminotransferase | 2-Oxoglutarate + L-Tyrosine <-> L-Glutamate + p-hydroxyphenylpyruvate | cytosol | 2.6.1.1 | NODE_262_length_1457_cov_0.910145_515_1453 | -
rxn00647_c0: L-Cysteine:2-oxoglutarate aminotransferase | 2-Oxoglutarate + L-Cysteine <-> L-Glutamate + Mercaptopyruvate | cytosol | 2.6.1.1 | NODE_262_length_1457_cov_0.910145_515_1453 | -
rxn01757_c0: L-Cysteate:2-oxoglutarate aminotransferase | 2-Oxoglutarate + L-Cysteate <-> L-Glutamate + 3-Sulfopyruvate | cytosol | 2.6.1.1 | NODE_262_length_1457_cov_0.910145_515_1453 | -
rxn01906_c0: 3-Sulfino-L-alanine:2-oxoglutarate aminotransferase | 2-Oxoglutarate + 3-Sulfinoalanine <-> L-Glutamate + 3-Sulfinopyruvate | cytosol | 2.6.1.1 | NODE_262_length_1457_cov_0.910145_515_1453 | -
rxn15507_c0: L-erythro-4-Hydroxyglutamate:2-oxoglutarate aminotransferase | 2-Oxoglutarate + (2S,4R)-2-amino-4-hydroxypentanedioate <-> L-Glutamate + (2R)-2-hydroxy-4-oxopentanedioate | cytosol | 2.6.1.1 | NODE_262_length_1457_cov_0.910145_515_1453 | -